Path2Models BMID000000142090: Nitrotoluene degradation
Organism: Ralstonia solanacearum (strain Po82)
4 reactions and 3 genes.
The model assigns no subsystems; reactions are grouped by the KEGG pathway of their KEGG reaction, so a group may be only a fragment of its pathway. Arrows are two-way because the pipeline did not curate directions.

1. R08034 (MNXR17778_i), EC 1.12.7.2, 1.12.99.6, 1.2.7.1, 1.2.7.4, 1.2.99.2, 2.1.1.245
   2,4-Diamino-6-nitrotoluene <=> 2,4-Diamino-6-hydroxylaminotoluene  (intracellular)
   Genes: RSPO_c01882 or RSPO_c01885

2. R08042 (MNXR17785_i), EC 1.-.-.-
   H2O + 2-hydroxylamino-4,6-dinitrotoluene + 2 NAD(+) <=> 2 H(+) + 2 NADH(2-) + 2,4,6-trinitrotoluene  (intracellular)
   Genes: RSPO_m00953

3. R08017 (MNXR17762_i), EC 1.-.-.-
   2 H(+) + 2 NADH(2-) + 2,4,6-trinitrotoluene <=> 4-hydroxylamino-2,6-dinitrotoluene + H2O + 2 NAD(+)  (intracellular)
   Genes: RSPO_m00953

4. R08014 (MNXR8970_i), EC 1.-.-.-, 1.7.1.-
   2 H(+) + 2,4,6-trinitrotoluene + 2 NADPH <=> 4-hydroxylamino-2,6-dinitrotoluene + H2O + 2 NADP(+)  (intracellular)
   Genes: RSPO_m00953

Genes: RSPO_c01882, RSPO_c01885, RSPO_m00953